MGYG000308428.gff (ParkinsonLab/ChickenGIT_modeling): 4-chlorocatechol degradation
Organism: an organism or community that the file does not name
3 reactions and 1 gene.

1. 3-oxoadipate:NAD+ oxidoreductase, EC 1.3.1.32
   H+ + NADH + Maleylacetate → NAD + 3-Oxoadipate  (cytosol)
   Genes: MGYG000308428_58_14048_15466

2. 3-oxoadipate:NADP+ oxidoreductase, EC 1.3.1.32
   H+ + NADPH + Maleylacetate → NADP + 3-Oxoadipate  (cytosol)
   Genes: MGYG000308428_58_14048_15466

3. maleylacetate reductase, EC 1.3.1.32
   H+ + NADH + 5-Methylmaleylacetate → NAD + 2-Methyl-3-oxoadipate  (cytosol)
   Genes: MGYG000308428_58_14048_15466